1261066.4 (emmamglass/bacterialvaginosis_interactions): Lysine biosynthesis
Organism: Gardnerella vaginalis JCP8108
3 reactions and 6 genes.
The model file names no subsystems; reactions are grouped by the subsystem or pathway that their identifiers have in BiGG, VMH, KEGG or MetaCyc, so a group may be only a fragment of its pathway.
Gene identifiers with a prefix, such as sanw:G7063_06460, appear to be sequence matches in KEGG and can belong to other species.

1. Udp-N-Acetylmuramoyl-L-Alanyl-D-Glutamate:(L)-Meso-2,6-Diaminoheptanedioate Gamma-Ligase (Adp-Forming), EC 6.3.2.13
   meso-2,6-Diaminopimelate + UDP-N-acetylmuramoyl-L-alanyl-D-glutamate + ATP -> UDP-N-acetylmuramoyl-L-alanyl-D-gamma-glutamyl-meso-2-6-diaminopimelate + ADP + Phosphate + H+  (cytosol)
   Genes: sanw:G7063_06460 or bad:BAD_1085 or smur:BWP33_05770

2. UDP-N-acetylmuramoyl-L-alanyl-D-glutamyl-meso-2,6-diaminopimeloyl-D-alanyl-D-alanine synthetase, EC 6.3.2.10, 6.3.2.15
   Ala-Ala + UDP-N-acetylmuramoyl-L-alanyl-D-gamma-glutamyl-meso-2-6-diaminopimelate + ATP <-> UDP-N-acetylmuramoyl-L-alanyl-D-glutamyl-6-carboxy-L-lysyl-D-alanyl- D-alanine + ADP + Phosphate + H+  (cytosol)
   Genes: gvh:HMPREF9231_1087 or slac:SKTS_14590

3. N-Succinyl-LL-2,6-diaminoheptanedioate amidohydrolase, EC 3.5.1.18
   N-Succinyl-L-2,6-diaminopimelate + H2O <-> Succinate + LL-2,6-Diaminopimelate  (cytosol)
   Genes: sgo:SGO_0459

Genes: gvh:HMPREF9231_1087, slac:SKTS_14590, sanw:G7063_06460, bad:BAD_1085, smur:BWP33_05770, sgo:SGO_0459